Pseudomonas_aeruginosa_SPT18_SEED_model (liaochen1988/Source_code_for_Pseudomonas_Metabolomics_Paper): genome-scale metabolic model of Pseudomonas aeruginosa
File PA_SPT18_GMM.sbml in the GitHub repository liaochen1988/Source_code_for_Pseudomonas_Metabolomics_Paper.

The model has 1545 reactions, 1666 metabolites and 995 genes. Metabolites by compartment: cytosol_0 1484, extracellular_0 182.
The model file names no subsystems; reactions are grouped by the subsystem or pathway that their identifiers have in BiGG, VMH, KEGG or MetaCyc, so a group may be only a fragment of its pathway.

Subsystems (reactions, genes):
- Reactions with no subsystem: 424, 319
- Transport: 105, 140
- Exchange and demand reactions: 93, 0
- Purine metabolism: 55, 56
- Pyrimidine metabolism: 39, 39
- Arginine and proline metabolism: 35, 49
- Glycine, serine and threonine metabolism: 32, 58
- Porphyrin and chlorophyll metabolism: 30, 21
- Fatty acid biosynthesis: 23, 16
- Valine, leucine and isoleucine degradation: 22, 33
- Glycolysis / Gluconeogenesis: 22, 38
- Cysteine and methionine metabolism: 21, 31
- Histidine metabolism: 20, 31
- Phenylalanine, tyrosine and tryptophan biosynthesis: 20, 27
- Fatty acid elongation: 19, 18
- Glyoxylate and dicarboxylate metabolism: 19, 34
- Alanine, aspartate and glutamate metabolism: 18, 27
- Lipopolysaccharide biosynthesis: 18, 14
- Pyruvate metabolism: 15, 19
- Propanoate metabolism: 14, 17
- Tyrosine metabolism: 14, 18
- Ubiquinone and other terpenoid-quinone biosynthesis: 14, 18
- Pentose phosphate pathway: 14, 19
- Folate biosynthesis: 13, 13
- Vitamin B6 metabolism: 13, 13
- Pantothenate and CoA biosynthesis: 13, 13
- Terpenoid backbone biosynthesis: 13, 8
- Lysine degradation: 12, 12
- Nicotinate and nicotinamide metabolism: 11, 18
- Benzoate degradation: 10, 14
- Fructose and mannose metabolism: 10, 14
- Citrate cycle (TCA cycle): 10, 14
- Tryptophan metabolism: 10, 10
- Amino sugar and nucleotide sugar metabolism: 10, 10
- Biosynthesis of unsaturated fatty acids: 10, 1
- One carbon pool by folate: 10, 7
- beta-Alanine metabolism: 9, 28
- Riboflavin metabolism: 9, 10
- Phenylalanine metabolism: 9, 21
- Glycerophospholipid metabolism: 9, 13
- Valine, leucine and isoleucine biosynthesis: 8, 7
- Lysine biosynthesis: 8, 4
- Glutathione metabolism: 7, 16
- Peptidoglycan biosynthesis: 7, 5
- Pentose and glucuronate interconversions: 7, 14
- Primary bile acid biosynthesis: 7, 10
- Starch and sucrose metabolism: 7, 5
- Aminobenzoate degradation: 7, 8
- Fatty Acid Degradation: 7, 26
- Retinol metabolism: 7, 9
- Naphthalene degradation: 7, 7
- Streptomycin biosynthesis: 6, 7
- Chlorocyclohexane and chlorobenzene degradation: 6, 5
- Thiamine metabolism: 6, 5
- Inositol phosphate metabolism: 6, 11
- Anthocyanin biosynthesis: 6, 1
- Nitrogen metabolism: 5, 5
- Phenylpropanoid biosynthesis: 5, 2
- Taurine and hypotaurine metabolism: 5, 7
- Carbon fixation in photosynthetic organisms: 5, 6
- Geraniol degradation: 4, 6
- D-Glutamine and D-glutamate metabolism: 4, 4
- Sulfur metabolism: 4, 6
- Biotin metabolism: 4, 4
- Glycerolipid metabolism: 4, 18
- Limonene and pinene degradation: 3, 2
- Methane metabolism: 3, 4
- alpha-Linolenic acid metabolism: 3, 5
- Phosphonate and phosphinate metabolism: 3, 4
- Zeatin biosynthesis: 3, 2
- Ascorbate and aldarate metabolism: 3, 4
- Steroid biosynthesis: 3, 2
- Isoquinoline alkaloid biosynthesis: 3, 1
- Galactose metabolism: 3, 4
- Butanoate metabolism: 3, 8
- Polycyclic aromatic hydrocarbon degradation: 3, 2
- Chloroalkane and chloroalkene degradation: 3, 8
- Drug metabolism - cytochrome P450: 3, 6
- Synthesis and degradation of ketone bodies: 3, 4
- Caprolactam degradation: 2, 2
- glycerol-3-phosphate to cytochrome bo oxidase electron transfer: 2, 2
- L-idonate degradation: 2, 1
- Fluorobenzoate degradation: 2, 1
- Carbon fixation pathways in prokaryotes: 2, 5
- Cyanoamino acid metabolism: 2, 5
- catechol degradation to beta-ketoadipate: 2, 2
- Arachidonic acid metabolism: 2, 3
- Ether lipid metabolism: 2, 1
- D-Arginine and D-ornithine metabolism: 2, 3
- superpathway of chorismate metabolism: 2, 3
- Lipid A-core biosynthesis (E. coli K-12): 2, 1
- adenosylcobalamin biosynthesis II (aerobic): 2, 3
- D-Alanine metabolism: 2, 2
- Toluene degradation: 2, 6
- aerobic respiration I (cytochrome c): 2, 6
- long-chain fatty acid activation: 2, 4
- Drug metabolism - other enzymes: 2, 2
- Biosynthesis of siderophore group nonribosomal peptides: 1, 2
- superpathway of purines degradation in plants: 1, 1
- (aminomethyl)phosphonate degradation: 1, 1
- Sphingolipid metabolism: 1, 1
- kievitone detoxification: 1, 2
- anaerobic aromatic compound degradation (Thauera aromatica): 1, 1
- pyruvate fermentation to opines: 1, 1
- Flavonoid biosynthesis: 1, 2
- Monoterpenoid biosynthesis: 1, 1
- fructan biosynthesis: 1, 2
- Steroid hormone biosynthesis: 1, 1
- glycerol degradation I: 1, 1
- citrate lyase activation: 1, 1
- superpathway of phospholipid biosynthesis I (bacteria): 1, 1
- Clavulanic acid biosynthesis: 1, 1
- acetyl-CoA fermentation to butanoate II: 1, 1
- Bisphenol degradation: 1, 1
- Lipoic acid metabolism: 1, 1
- Indole alkaloid biosynthesis: 1, 2
- superoxide radicals degradation: 1, 2
- choline-O-sulfate degradation: 1, 1
- TCA cycle VII (acetate-producers): 1, 2
- Flavone and flavonol biosynthesis: 1, 2
- rubber biosynthesis: 1, 1
- sophoraflavanone G biosynthesis: 1, 1
- formaldehyde oxidation II (glutathione-dependent): 1, 1
- superpathway of phospholipid biosynthesis II (plants): 1, 1
- ATP biosynthesis: 1, 6
- Stilbenoid, diarylheptanoid and gingerol biosynthesis: 1, 1
- Isoflavonoid biosynthesis: 1, 1
- L-carnitine degradation II: 1, 1
- superpathway of methylglyoxal degradation: 1, 2
- acetoin degradation: 1, 3
- L-carnitine degradation I: 1, 1
- Selenocompound metabolism: 1, 1
- Metabolism of xenobiotics by cytochrome P450: 1, 6
- Glycosphingolipid biosynthesis - ganglio series: 1, 1
- pyruvate fermentation to hexanol (engineered): 1, 2
- L-lysine biosynthesis V: 1, 1
- L-valine degradation I: 1, 1
- Sesquiterpenoid and triterpenoid biosynthesis: 1, 1
- Atrazine degradation: 1, 2
- superpathway of cytosolic glycolysis (plants), pyruvate dehydrogenase and TCA cycle: 1, 4
- Styrene degradation: 1, 3
- Polyketide sugar unit biosynthesis: 1, 2
- L-cysteine degradation III: 1, 1
- pentose phosphate pathway (oxidative branch) I: 1, 2
- beta-alanine biosynthesis II: 1, 1
- 2'-deoxymugineic acid phytosiderophore biosynthesis: 1, 2
- superpathway of branched chain amino acid biosynthesis: 1, 0
- superpathway of (Kdo)2-lipid A biosynthesis: 1, 0

Biomass reaction GramNegativeBiomass auto biomass: 0.00309647 Mn2+ + 0.0472019 L-Tryptophan + 0.010648 Dianteisoheptadecanoylphosphatidylethanolamine + 0.010881 TTP + 35.5403 H2O + 0.00309647 Cu2+ + 0.120677 L-Tyrosine + 0.211073 L-Threonine + 0.00309647 Mg + 0.0841036 CTP + 0.00309647 Menaquinone 8 + 0.285438 L-Lysine + 0.00309647 Spermidine + 0.010648 Stearoylcardiolipin (B. subtilis) + 0.219088 L-Glutamine + 0.179456 L-Serine + 0.00309647 TPP + 0.010648 Phosphatidylglycerol dioctadecanoyl + 0.010881 dATP + 0.00309647 Calomide + 0.021155 dGTP + RNA transcription + 0.010648 Anteisoheptadecanoylcardiolipin (B. subtilis) + 0.00309647 Cl- + 0.50987 Glycine + 0.00309647 fe3 + 0.00309647 ACP + 0.00309647 10-Formyltetrahydrofolate + 0.010648 Diisoheptadecanoylphosphatidylglycerol + 0.200831 L-Asparagine + 40.1102 ATP + 0.0250106 Peptidoglycan polymer (n subunits) + 0.010648 phosphatidylethanolamine dioctadecanoyl + 0.00309647 Fe2+ + 0.00309647 Ubiquinone-8 + 0.00309647 Co2+ + 0.021155 dCTP + 0.375389 L-Leucine + 0.427934 L-Alanine + 0.0250106 Bactoprenyl diphosphate + 0.0908319 UTP + 0.00309647 2-Demethylmenaquinone 8 + 0.00309647 CoA + 0.00309647 NADP + 0.00309647 Tetrahydrofolate + 0.010648 Diisoheptadecanoylphosphatidylethanolamine + 0.00309647 Zn2+ + 0.00309647 S-Adenosyl-L-methionine + 0.246697 L-Arginine + 0.184355 L-Proline + 0.200831 L-Aspartate + 0.00309647 Putrescine + 0.0792636 L-Histidine + 0.154519 L-Phenylalanine + 0.00309647 5-Methyltetrahydrofolate + 0.219088 L-Glutamate + 0.010648 Isoheptadecanoylcardiolipin (B. subtilis) + 0.135407 GTP + 0.010648 Dianteisoheptadecanoylphosphatidylglycerol + 0.00309647 Pyridoxal phosphate + 0.00309647 Riboflavin + 0.00309647 Ca2+ + 0.00309647 Heme + DNA replication + 0.00309647 Siroheme + 0.00309647 NAD + 0.0250106 core oligosaccharide lipid A + Protein biosynthesis + 0.00309647 GSH + 0.127801 L-Methionine + 0.00309647 FAD + 0.00309647 K+ + 0.00309647 Sulfate + 0.352233 L-Valine + 0.241799 L-Isoleucine + 0.0761465 L-Cysteine => 39.9969 Phosphate + 0.00309647 Cobinamide + 0.00309647 apo-ACP + 40 H+ + 40 ADP + Biomass + 0.00309647 Dimethylbenzimidazole + 0.0250106 Peptidoglycan polymer (n-1 subunits) + 0.48459 PPi